AGORA2 Propionibacterium freudenreichii subsp shermanii CIRM BIA1: Glutamate metabolism
Organism: Propionibacterium freudenreichii subsp shermanii CIRM BIA1
8 reactions and 10 genes.
Reactions are grouped by the subsystem they have in other AGORA2 strains.

reaction | equation | compartment | EC | gene rule | PMID
glutamate racemase | D-Glutamate ⇌ L-glutamate | cytoplasm | 5.1.1.3 | 754252.3.762.peg | -
4-aminobutyrate transaminase | 4-Aminobutanoate + 2-Oxoglutarate ⇌ L-glutamate + Succinic semialdehyde | cytoplasm | 2.6.1.19 | g.3231.peg.2258 | -
L-Alanine Transaminase | 2-Oxoglutarate + L-alanine ⇌ L-glutamate + Pyruvate | cytoplasm | 2.6.1.2 | 754252.3.1364.peg | -
Glutamine Synthetase | ATP + L-glutamate + Ammonium → ADP + L-glutamine + H+ + phosphate | cytoplasm | 6.3.1.2 | 754252.3.1558_18.peg or 754252.3.1564_18.peg | -
L-Glutamate:NADP+ oxidoreductase (transaminating) | 2 L-glutamate + NADP+ ⇌ 2-Oxoglutarate + L-glutamine + H+ + NADPH | cytoplasm | 1.4.1.13 | g.3231.peg.280 and g.3231.peg.217 | -
glutamate synthase (NADH2) | 2-Oxoglutarate + L-glutamine + H+ + NADH → 2 L-glutamate + NAD+ | cytoplasm | 1.4.1.13 | 754252.3.1176_2.peg or 754252.3.1177_1.peg | -
Glutamate Decarboxylase | L-glutamate + H+ → 4-Aminobutanoate + CO2 | cytoplasm | 4.1.1.15 | g.3231.peg.1362 | -
glutamate synthase (NADPH) | 2-Oxoglutarate + L-glutamine + H+ + NADPH → 2 L-glutamate + NADP+ | cytoplasm | 1.4.1.13 | g.3231.peg.280 and g.3231.peg.217 | -

Genes: g.3231.peg.2258, 754252.3.1364.peg, 754252.3.1558_18.peg, 754252.3.1564_18.peg, g.3231.peg.1362, g.3231.peg.280, g.3231.peg.217, 754252.3.762.peg, 754252.3.1176_2.peg, 754252.3.1177_1.peg